One subsystem of Path2Models BMID000000140613, a genome-scale metabolic model of Haemophilus parasuis serovar 5 (strain SH0165): 5 reactions and 5 genes.
The model assigns no subsystems; reactions are grouped by the KEGG pathway of their KEGG reaction, so a group may be only a fragment of its pathway. Arrows are two-way because the pipeline did not curate directions.

reaction | equation | compartment | EC | gene rule | PMID
dTDPglucose 4,6-hydro-lyase | H2O + dTDP-4-dehydro-6-deoxy-alpha-D-glucose <=> dTDP-alpha-D-glucose | intracellular | 4.2.1.46 | HAPS_0978 or MetaCyc_GH24_978_MONOMER | -
dTTP:alpha-D-glucose-1-phosphate thymidylyltransferase | H(+) + diphosphate(3-) + dTDP-alpha-D-glucose <=> H(+) + dTTP(3-) + alpha-D-glucose 1-phosphate(2-) | intracellular | 2.7.7.24, 2.7.7.33 | - | -
myo-Inositol:NAD+ 2-oxidoreductase | H(+) + NADH(2-) + 2,4,6/3,5-pentahydroxycyclohexanone <=> myo-inositol + NAD(+) | intracellular | 1.1.1.18 | HAPS_1534 | -
1D-myo-Inositol 3-phosphate phosphohydrolase | H2O + 1D-myo-inositol 3-phosphate(2-) <=> myo-inositol + phosphate | intracellular | 3.1.3.25 | HAPS_0108 or MetaCyc_GH24_108_MONOMER | -
1D-myo-inositol-3-phosphate lyase (isomerizing) | beta-D-glucose 6-phosphate(2-) <=> 1D-myo-inositol 3-phosphate(2-) | intracellular | 5.5.1.4 | - | -

Subsystem: Streptomycin biosynthesis